One subsystem of AGORA 1.03 Prevotella timonensis CRIS 5C-B1, a genome-scale metabolic model of Prevotella timonensis CRIS 5C-B1: 25 reactions and 26 genes.

1. Acetyl Coenzyme A Synthetase, EC 6.2.1.1
   acetate + ATP + CoA -> Acetyl-CoA + AMP + Diphosphate  (cytosol)

2. Enolase, EC 4.2.1.11
   D-Glycerate 2-phosphate <-> H2O + Phosphoenolpyruvate  (cytosol)
   Genes: 679189.3.peg.1842

3. Pyruvate Kinase, EC 2.7.1.40
   ADP + H+ + Phosphoenolpyruvate -> ATP + pyruvate  (cytosol)
   Genes: g.2933.peg.1893

4. Pyruvate,phosphate dikinase., EC 2.7.9.1
   ATP + phosphate + pyruvate -> AMP + H+ + Phosphoenolpyruvate + Diphosphate  (cytosol)
   Genes: g.2933.peg.970

5. phosphoenolpyruvate synthase, EC 2.7.9.2
   ATP + H2O + pyruvate -> AMP + 2 H+ + Phosphoenolpyruvate + phosphate  (cytosol)
   Genes: g.2933.peg.2023

6. fructose-1-phosphate kinase, EC 2.7.1.56
   ATP + D-Fructose 1-phosphate -> ADP + D-Fructose 1,6-bisphosphate + H+  (cytosol)
   Genes: g.2933.peg.720

7. Fructose-Bisphosphate Aldolase, EC 4.1.2.13
   D-Fructose 1,6-bisphosphate <-> Dihydroxyacetone phosphate + Glyceraldehyde 3-phosphate  (cytosol)
   Genes: 679189.3.peg.737

8. Triose-Phosphate Isomerase, EC 5.3.1.1
   Dihydroxyacetone phosphate <-> Glyceraldehyde 3-phosphate  (cytosol)
   Genes: 679189.3.peg.658

9. Glyceraldehyde-3-Phosphate Dehydrogenase, EC 1.2.1.12, 1.2.1.59
   Glyceraldehyde 3-phosphate + NAD+ + phosphate <-> 3-Phospho-D-glyceroyl phosphate + H+ + NADH  (cytosol)
   Genes: 679189.3.peg.59

10. Diphosphoglyceromutase, EC 5.4.2.4
   3-Phospho-D-glyceroyl phosphate <-> 2,3-bisphosphonato-D-glycerate(5-) + H+  (cytosol)
   Genes: g.2933.peg.1882

11. Phosphoglycerate Kinase, EC 2.7.2.3
   3-Phospho-D-glycerate + ATP <-> 3-Phospho-D-glyceroyl phosphate + ADP  (cytosol)
   Genes: 679189.3.peg.107

12. Fructose-Bisphosphatase, EC 3.1.3.11
   D-Fructose 1,6-bisphosphate + H2O -> D-Fructose 6-phosphate + phosphate  (cytosol)
   Genes: 679189.3.peg.1911

13. beta-D-Glucose 6-phosphate ketol-isomerase, EC 5.3.1.9
   beta-D-glucose 6-phosphate <-> D-Fructose 6-phosphate  (cytosol)
   Genes: g.2933.peg.447

14. Phosphofructokinase, EC 2.7.1.11
   ATP + D-Fructose 6-phosphate -> ADP + D-Fructose 1,6-bisphosphate + H+  (cytosol)
   Genes: 679189.3.peg.2200

15. Pyrophosphate--fructose 6-phosphate 1-phosphotransferase, beta subunit (EC 2.7.1.90)
   D-Fructose 6-phosphate + Diphosphate -> D-Fructose 1,6-bisphosphate + H+ + phosphate  (cytosol)
   Genes: 679189.3.peg.89

16. Glucose-6-Phosphate Isomerase, EC 5.3.1.9
   D-Glucose 6-phosphate <-> D-Fructose 6-phosphate  (cytosol)
   Genes: 679189.3.peg.1487

17. aldose 1-epimerase (glucose), reversible
   beta D-glucose <-> D-glucose  (cytosol)
   Genes: g.2933.peg.1908 or g.2933.peg.332

18. Hexokinase (D-Glucose:ATP), EC 2.7.1.1, 2.7.1.2
   ATP + D-glucose -> ADP + D-Glucose 6-phosphate + H+  (cytosol)
   Genes: 679189.3.peg.1354 or 679189.3.peg.786

19. alpha-D-Glucose 6-phosphate ketol-isomerase, EC 5.1.3.15, 5.3.1.9
   D-Glucose 6-phosphate <-> beta-D-glucose 6-phosphate  (cytosol)
   Genes: g.2933.peg.447

20. phosphoglucomutase
   beta D-Glucose 1-phosphate <-> beta-D-glucose 6-phosphate  (cytosol)
   Genes: ((g.2933.peg.113)) or ((g.2933.peg.113))

21. Phosphoglucomutase, EC 5.4.2.2, 5.4.2.5, 5.4.2.8
   D-Glucose 1-phosphate <-> D-Glucose 6-phosphate  (cytosol)
   Genes: ((g.2933.peg.786)) or ((g.2933.peg.113))

22. ATPD-glucose 6-phosphotransferase
   ATP + beta D-glucose -> ADP + beta-D-glucose 6-phosphate + H+  (cytosol)
   Genes: g.2933.peg.134 or g.2933.peg.2177

23. pyruvate dehydrogenase (dihydrolipoamide dehydrogenase)
   dihydrolipoamide + NAD+ -> H+ + lipoamide + NADH  (cytosol)
   Genes: g.2933.peg.1663

24. Phosphofructokinase, EC 2.7.1.11, 2.7.1.144, 2.7.1.56
   ATP + D-Tagatose 6-phosphate -> ADP + H+ + D-Tagatose 1,6-biphosphate  (cytosol)
   Genes: ((g.2933.peg.1962)) or ((g.2933.peg.720))

25. Phosphoglycerate Mutase, EC 5.4.2.1, 5.4.2.11, 5.4.2.12
   D-Glycerate 2-phosphate <-> 3-Phospho-D-glycerate  (cytosol)
   Genes: 679189.3.peg.1509

Genes: g.2933.peg.1882, 679189.3.peg.1842, 679189.3.peg.737, 679189.3.peg.1911, g.2933.peg.720, g.2933.peg.447, g.2933.peg.1908, g.2933.peg.332, 679189.3.peg.59, 679189.3.peg.1354, 679189.3.peg.786, g.2933.peg.134, g.2933.peg.2177, g.2933.peg.1663, 679189.3.peg.2200, 679189.3.peg.89, g.2933.peg.1962, 679189.3.peg.1487, 679189.3.peg.107, 679189.3.peg.1509, g.2933.peg.786, g.2933.peg.113, g.2933.peg.970, g.2933.peg.2023, g.2933.peg.1893, 679189.3.peg.658

Subsystem: Glycolysis/gluconeogenesis